Organism: Saccharomyces cerevisiae S288C
Source: YMDB

## Proteins
Probable 1-acyl-sn-glycerol-3-phosphate acyltransferase (SLC1, YDL052C, P33333); Glycerol-3-phosphate O-acyltransferase 1 (GPT1, YBL011W, P32784); Glycerol-3-phosphate O-acyltransferase 2 (GPT2, YKR067W, P36148); Lysophospholipid acyltransferase (ALE1, YOR175C, Q08548); CDP-diacylglycerol--glycerol-3-phosphate 3-phosphatidyltransferase (PGS1, YCL004W, P25578); Phosphatidate cytidylyltransferase (CDS1, YBR029C, P38221); Cardiolipin synthase (CRD1, YDL142C, Q07560); Lipase 5 (TGL5, YOR081C, Q12043); Lipase 4 (TGL4, YKR089C, P36165); Phosphatidylglycerophosphatase GEP4, mitochondrial (GEP4, YHR100C, P38812); Taz1p (N1NWI7); Cld1p (N1P9W4); Mitochondrial distribution and morphology protein 35 (MDM35, YKL053C-A, O60200); Mitochondrial distribution and morphology protein 10 (MDM10, YAL010C, P18409); Maintenance of mitochondrial morphology protein 1 (MMM1, YLL006W, P41800); Mitochondrial distribution and morphology protein 34 (MDM34, YGL219C, P53083); Phosphatidate cytidylyltransferase, mitochondrial (TAM41, YGR046W, P53230); Protein UPS1, mitochondrial (UPS1, YLR193C, Q05776); Lysophosphatidic acid:oleoyl-CoA acyltransferase 1 (LOA1, YPR139C, Q06508); Mitochondrial distribution and morphology protein 12 (MDM12, YOL009C, Q92328)

## Metabolites
Coenzyme A; Glycerol 3-phosphate; Pyrophosphate; LPA(16:0/0:0); Cytidine triphosphate; Palmityl-CoA; Dihydroxyacetone phosphate; Cytidine monophosphate; NADPH; NADP; hexadec-2-enoyl-CoA; palmitoyl-CoA; hydron; water; phosphate; PA(16:0/16:1(9Z)); CL(10:0/10:0/16:0/30:0); 1-MLCL(0:0/10:0/16:0/30:0); 2-MLCL(10:0/16:0/30:0/0:0); CDP-DG(10:0/10:0); CDP-DG(16:0/30:0); PA(10:0/10:0); Glycerone phosphate; PG(10:0/10:0); PGP(10:0/10:0)

## Reactions of these enzymes among the pathway's metabolites
1. PA(10:0/10:0) + Hydrogen Ion + Cytidine triphosphate => Pyrophosphate + CDP-DG(10:0/10:0); enzyme: Phosphatidate cytidylyltransferase (CDS1), Phosphatidate cytidylyltransferase, mitochondrial (TAM41)
2. CDP-DG(10:0/10:0) + Glycerol 3-phosphate => PGP(10:0/10:0) + hydron + Cytidine monophosphate; enzyme: CDP-diacylglycerol--glycerol-3-phosphate 3-phosphatidyltransferase (PGS1)
3. PGP(10:0/10:0) + water => phosphate + PG(10:0/10:0); enzyme: Phosphatidylglycerophosphatase GEP4, mitochondrial (GEP4)
4. PG(10:0/10:0) + CDP-DG(16:0/30:0) => Cytidine monophosphate + Hydrogen Ion + CL(10:0/10:0/16:0/30:0); enzyme: Cardiolipin synthase (CRD1)
5. CL(10:0/10:0/16:0/30:0) => 1-MLCL(0:0/10:0/16:0/30:0); enzyme: Cld1p (N1P9W4)
6. 2-MLCL(10:0/16:0/30:0/0:0) => CL(10:0/10:0/16:0/30:0); enzyme: Taz1p (N1NWI7)

Pathway: Cardiolipin Biosynthesis CL(10:0/10:0/16:0/30:0) (PW003560)